One subsystem of Path2Models BMID000000140684, a genome-scale metabolic model of Acinetobacter baumannii (strain AB307-0294): 19 reactions and 33 genes.
The model assigns no subsystems; reactions are grouped by the KEGG pathway of their KEGG reaction, so a group may be only a fragment of its pathway. Arrows are two-way because the pipeline did not curate directions.

1. pyruvate:pyruvate acetaldehydetransferase (decarboxylating), EC 2.2.1.6, 4.1.3.18
   H(+) + 2 pyruvate <-> CO(2) + 2-acetyllactate  (intracellular)
   Genes: ABBFA_002654 or ABBFA_003012 or ABBFA_003013 or MetaCyc_GKC3_2659_MONOMER or MetaCyc_GKC3_3019_MONOMER or MetaCyc_GKC3_3020_MONOMER

2. 2,3-Dihydroxy-3-methylbutanoate:NADP+ oxidoreductase (isomerizing), EC 1.1.1.86
   H(+) + 2-acetyllactate + NADPH <-> NADP(+) + 2,3-dihydroxy-3-methylbutanoate  (intracellular)
   Genes: ABBFA_003011 or MetaCyc_GKC3_3018_MONOMER

3. 2,3-Dihydroxy-3-methylbutanoate hydro-lyase, EC 4.2.1.9
   2,3-dihydroxy-3-methylbutanoate <-> H2O + 3-methyl-2-oxobutanoate  (intracellular)
   Genes: ABBFA_000026 or ABBFA_001615 or ABBFA_001666 or MetaCyc_GKC3_1620_MONOMER or MetaCyc_GKC3_1671_MONOMER or MetaCyc_GKC3_28_MONOMER

4. L-Valine:2-oxoglutarate aminotransferase, EC 2.6.1.42, 2.6.1.6
   3-methyl-2-oxobutanoate + L-glutamate <-> L-valine zwitterion + 2-oxoglutarate  (intracellular)
   Genes: ABBFA_000557 or ABBFA_002019 or MetaCyc_GKC3_563_MONOMER

5. 5,10-Methylenetetrahydrofolate:3-methyl-2-oxobutanoate hydroxymethyltransferase, EC 2.1.2.11
   (6R)-5,10-methylenetetrahydrofolate + H2O + 3-methyl-2-oxobutanoate <-> (6S)-5,6,7,8-tetrahydrofolate + 2-dehydropantoate  (intracellular)
   Genes: ABBFA_002975 or MetaCyc_GKC3_2982_MONOMER

6. (R)-Pantoate:NADP+ 2-oxidoreductase, EC 1.1.1.169
   H(+) + NADPH + 2-dehydropantoate <-> NADP(+) + (R)-pantoate  (intracellular)

7. (R)-Pantoate:beta-alanine ligase (AMP-forming), EC 6.3.2.1
   H(+) + diphosphate(3-) + AMP + (R)-pantothenate <-> beta-alanine zwitterion + ATP + (R)-pantoate  (intracellular)
   Genes: ABBFA_002974 or MetaCyc_GKC3_2981_MONOMER

8. L-aspartate 1-carboxy-lyase (beta-alanine-forming), EC 4.1.1.11, 4.1.1.15
   H(+) + L-aspartate(1-) <-> CO(2) + beta-alanine zwitterion  (intracellular)
   Genes: ABBFA_002786 or MetaCyc_GKC3_2791_MONOMER

9. Pantothenate amidohydrolase, EC 3.5.1.22
   H2O + (R)-pantothenate <-> beta-alanine zwitterion + (R)-pantoate  (intracellular)
   Genes: ABBFA_002974

10. N-[(R)-4'-Phosphopantothenoyl]-L-cysteine carboxy-lyase, EC 4.1.1.36
   H(+) + N-[(R)-4-phosphonatopantothenoyl]-L-cysteinate <-> CO(2) + D-pantetheine 4'-phosphate  (intracellular)
   Genes: ABBFA_000546 or MetaCyc_GKC3_552_MONOMER

11. ATP:pantothenate 4'-phosphotransferase, EC 2.7.1.33, 2.7.1.34
   H(+) + D-pantetheine 4'-phosphate + ADP <-> pantetheine + ATP  (intracellular)
   Genes: ABBFA_002818

12. ATP:pantetheine-4'-phosphate adenylyltransferase, EC 2.7.7.3
   H(+) + ATP + D-pantetheine 4'-phosphate <-> diphosphate(3-) + 3'-dephospho-CoA(2-)  (intracellular)
   Genes: ABBFA_002768 or MetaCyc_GKC3_2773_MONOMER

13. ATP:dephospho-CoA 3'-phosphotransferase, EC 2.7.1.24
   H(+) + CoA + ADP <-> ATP + 3'-dephospho-CoA(2-)  (intracellular)
   Genes: ABBFA_003211 or MetaCyc_GKC3_3218_MONOMER

14. Dephospho-CoA nucleotidohydrolase, EC 3.6.1.9
   H2O + 3'-dephospho-CoA(2-) <-> 2 H(+) + AMP + D-pantetheine 4'-phosphate  (intracellular)
   Genes: ABBFA_002768

15. (R)-4'-Phosphopantothenate:L-cysteine ligase, EC 6.3.2.5
   H(+) + diphosphate(3-) + AMP + N-[(R)-4-phosphonatopantothenoyl]-L-cysteinate <-> ATP + (R)-4'-phosphopantothenate + L-cysteine zwitterion  (intracellular)
   Genes: ABBFA_000546

16. (R)-4'-Phosphopantothenate:L-cysteine ligase, EC 6.3.2.5
   (R)-4'-phosphopantothenate + L-cysteine zwitterion + CTP(3-) <-> H(+) + diphosphate(3-) + CMP + N-[(R)-4-phosphonatopantothenoyl]-L-cysteinate  (intracellular)
   Genes: ABBFA_000546

17. ATP:pantothenate 4'-phosphotransferase, EC 2.7.1.33
   H(+) + N-[(R)-4-phosphonatopantothenoyl]-L-cysteinate + ADP <-> ATP + N-[(R)-pantothenoyl]-L-cysteinate  (intracellular)
   Genes: ABBFA_002818

18. ATP:pantothenate 4'-phosphotransferase, EC 2.7.1.33
   H(+) + (R)-4'-phosphopantothenate + ADP <-> ATP + (R)-pantothenate  (intracellular)
   Genes: ABBFA_002818 or MetaCyc_GKC3_2823_MONOMER

19. CoA:apo-[acyl-carrier-protein] pantetheinephosphotransferase, EC 2.7.8.-, 2.7.8.7
   CoA + apo-[acyl-carrier protein] <-> adenosine 3',5'-bisphosphate + holo-[acyl-carrier protein]  (intracellular)
   Genes: ABBFA_003028 or ABBFA_003399

Genes: ABBFA_000557, ABBFA_002019, MetaCyc_GKC3_563_MONOMER, ABBFA_000026, ABBFA_001615, ABBFA_001666, MetaCyc_GKC3_1620_MONOMER, MetaCyc_GKC3_1671_MONOMER, MetaCyc_GKC3_28_MONOMER, ABBFA_002654, ABBFA_003012, ABBFA_003013, MetaCyc_GKC3_2659_MONOMER, MetaCyc_GKC3_3019_MONOMER, MetaCyc_GKC3_3020_MONOMER, ABBFA_002974, MetaCyc_GKC3_2981_MONOMER, ABBFA_002786, MetaCyc_GKC3_2791_MONOMER, ABBFA_003211, MetaCyc_GKC3_3218_MONOMER, ABBFA_002818, ABBFA_000546, MetaCyc_GKC3_552_MONOMER, MetaCyc_GKC3_2823_MONOMER, ABBFA_002975, MetaCyc_GKC3_2982_MONOMER, ABBFA_003011, MetaCyc_GKC3_3018_MONOMER, ABBFA_002768, MetaCyc_GKC3_2773_MONOMER, ABBFA_003028, ABBFA_003399

Subsystem: Pantothenate and CoA biosynthesis